Reactions with no subsystem in an organism or community that the file does not name (part 2 of 2)
Subsystem of bin2_IDBA_re-assembly_contigs.fa_assembly.RAST.mdl (vicru93/Community-scale-metabolic-modelling-in-AD), a genome-scale metabolic model of an organism or community that the file does not name. It holds 106 reactions and 247 genes.

reaction | equation | compartment | EC | gene rule | PMID
Acetyl-CoA:carbon-dioxide ligase (ADP-forming) | Acetyl-CoA + Carboxybiotin-carboxyl-carrier protein -> Malonyl-CoA + Holo-[carboxylase] | cytosol | 6.4.1.2 | bin2_IDBA_re-assembly_contigs.fa_assembly.RAST.CDS.1050_mRNA and bin2_IDBA_re-assembly_contigs.fa_assembly.RAST.CDS.1691 and bin2_IDBA_re-assembly_contigs.fa_assembly.RAST.CDS.1050 and bin2_IDBA_re-assembly_contigs.fa_assembly.RAST.CDS.1691_mRNA | -
11-methyl-3-hydroxy-dodecanoyl-ACP hydro-lyase | 11-methyl-3-hydroxy-dodecanoyl-ACP <-> H2O + 11-methyl-trans-dodec-2-enoyl-ACP | cytosol | 4.2.1.0 | bin2_IDBA_re-assembly_contigs.fa_assembly.RAST.CDS.1994_mRNA and bin2_IDBA_re-assembly_contigs.fa_assembly.RAST.CDS.1994 | -
14-methyl-3-hydroxy-hexa-decanoyl-ACP hydro-lyase | 14-methyl-3-hydroxy-hexa-decanoyl-ACP <-> H2O + 14-methyl-trans-hexa-dec-2-enoyl-ACP | cytosol | 4.2.1.0 | bin2_IDBA_re-assembly_contigs.fa_assembly.RAST.CDS.1994_mRNA and bin2_IDBA_re-assembly_contigs.fa_assembly.RAST.CDS.1994 | -
aminopeptidase | H2O + Ala-Leu -> L-Alanine + L-Leucine | cytosol | 3.4.13.18 | (bin2_IDBA_re-assembly_contigs.fa_assembly.RAST.CDS.419_mRNA and bin2_IDBA_re-assembly_contigs.fa_assembly.RAST.CDS.419) or (bin2_IDBA_re-assembly_contigs.fa_assembly.RAST.CDS.1570 and bin2_IDBA_re-assembly_contigs.fa_assembly.RAST.CDS.1570_mRNA) | -
15-methyl-3-hydroxy-hexa-decanoyl-ACP hydro-lyase | 15-methyl-3-hydroxy-hexa-decanoyl-ACP <-> H2O + 15-methyl-trans-hexa-dec-2-enoyl-ACP | cytosol | 4.2.1.0 | bin2_IDBA_re-assembly_contigs.fa_assembly.RAST.CDS.1994_mRNA and bin2_IDBA_re-assembly_contigs.fa_assembly.RAST.CDS.1994 | -
FACOAL170(anteiso) | ATP + CoA + fa12 -> PPi + AMP + fa12coa | cytosol | 6.2.1.3 | bin2_IDBA_re-assembly_contigs.fa_assembly.RAST.CDS.1718_mRNA and bin2_IDBA_re-assembly_contigs.fa_assembly.RAST.CDS.2000_mRNA and bin2_IDBA_re-assembly_contigs.fa_assembly.RAST.CDS.1718 and bin2_IDBA_re-assembly_contigs.fa_assembly.RAST.CDS.1678 and bin2_IDBA_re-assembly_contigs.fa_assembly.RAST.CDS.1678_mRNA and bin2_IDBA_re-assembly_contigs.fa_assembly.RAST.CDS.2000 | -
dTDP-6-deoxy-L-mannose:NADP+ 4-oxidoreductase | NADP + GDP-L-rhamnose <-> NADPH + H+ + GDP-4-oxo-L-rhamnose | cytosol | 1.1.1.133 | bin2_IDBA_re-assembly_contigs.fa_assembly.RAST.CDS.1232_mRNA and bin2_IDBA_re-assembly_contigs.fa_assembly.RAST.CDS.1232 and bin2_IDBA_re-assembly_contigs.fa_assembly.RAST.CDS.232_mRNA and bin2_IDBA_re-assembly_contigs.fa_assembly.RAST.CDS.232 | -
anteisopentadecanoyl-phosphatidate cytidylyltransferase | CTP + 1,2-dianteisopentadecanoyl-sn-glycerol 3-phosphate -> PPi + H+ + CDP-1,2-dianteisopentadecanoylglycerol | cytosol | 2.7.7.41 | bin2_IDBA_re-assembly_contigs.fa_assembly.RAST.CDS.203 and bin2_IDBA_re-assembly_contigs.fa_assembly.RAST.CDS.203_mRNA | -
anteisopentadecanoyl-CDPdiacylglycerol-serine O-phosphatidyltransferase | L-Serine + CDP-1,2-dianteisopentadecanoylglycerol -> CMP + 2 H+ + Dianteisopentadecanoylphosphatidylserine | cytosol | 2.7.8.8 | bin2_IDBA_re-assembly_contigs.fa_assembly.RAST.CDS.1517 | -
anteisopentadecanoyl-phosphatidylserine decarboxylase | 2 H+ + Dianteisopentadecanoylphosphatidylserine -> CO2 + Dianteisopentadecanoylphosphatidylethanolamine | cytosol | 4.1.1.65 | bin2_IDBA_re-assembly_contigs.fa_assembly.RAST.CDS.1516_mRNA and bin2_IDBA_re-assembly_contigs.fa_assembly.RAST.CDS.1516 | -
anteisopentadecanoyl-CDPdiacylglycerol:sn-glycerol-3-phosphate 3-phosphatidyltransferase | Glycerol-3-phosphate + CDP-1,2-dianteisopentadecanoylglycerol <-> CMP + Dianteisopentadecanoylphosphatidylglycerophosphate | cytosol | 2.7.8.5 | bin2_IDBA_re-assembly_contigs.fa_assembly.RAST.CDS.1539_mRNA and bin2_IDBA_re-assembly_contigs.fa_assembly.RAST.CDS.1539 | -
acyl-CoA dehydrogenase (decanoyl-CoA) | NADH + H+ + (2E)-Decenoyl-CoA -> NAD + Decanoyl-CoA | cytosol | - | bin2_IDBA_re-assembly_contigs.fa_assembly.RAST.CDS.383_mRNA and bin2_IDBA_re-assembly_contigs.fa_assembly.RAST.CDS.383 | -
anteisoheptadecanoyl-phosphatidate cytidylyltransferase | CTP + 1,2-dianteisoheptadecanoyl-sn-glycerol 3-phosphate -> PPi + H+ + CDP-1,2-dianteisoheptadecanoylglycerol | cytosol | 2.7.7.41 | bin2_IDBA_re-assembly_contigs.fa_assembly.RAST.CDS.203 and bin2_IDBA_re-assembly_contigs.fa_assembly.RAST.CDS.203_mRNA | -
anteisoheptadecanoyl-CDPdiacylglycerol-serine O-phosphatidyltransferase | L-Serine + CDP-1,2-dianteisoheptadecanoylglycerol -> CMP + 2 H+ + Dianteisoheptadecanoylphosphatidylserine | cytosol | 2.7.8.8 | bin2_IDBA_re-assembly_contigs.fa_assembly.RAST.CDS.1517 | -
anteisoheptadecanoyl-phosphatidylserine decarboxylase | 2 H+ + Dianteisoheptadecanoylphosphatidylserine -> CO2 + Dianteisoheptadecanoylphosphatidylethanolamine | cytosol | 4.1.1.65 | bin2_IDBA_re-assembly_contigs.fa_assembly.RAST.CDS.1516_mRNA and bin2_IDBA_re-assembly_contigs.fa_assembly.RAST.CDS.1516 | -
anteisoheptadecanoyl-CDPdiacylglycerol:sn-glycerol-3-phosphate 3-phosphatidyltransferase | Glycerol-3-phosphate + CDP-1,2-dianteisoheptadecanoylglycerol <-> CMP + Dianteisoheptadecanoylphosphatidylglycerophosphate | cytosol | 2.7.8.5 | bin2_IDBA_re-assembly_contigs.fa_assembly.RAST.CDS.1539_mRNA and bin2_IDBA_re-assembly_contigs.fa_assembly.RAST.CDS.1539 | -
10-methyl-3-hydroxy-dodecanoyl-ACP hydro-lyase | 10-methyl-3-hydroxy-dodecanoyl-ACP <-> H2O + 10-methyl-trans-dodec-2-enoyl-ACP | cytosol | 4.2.1.0 | bin2_IDBA_re-assembly_contigs.fa_assembly.RAST.CDS.1994_mRNA and bin2_IDBA_re-assembly_contigs.fa_assembly.RAST.CDS.1994 | -
3-Oxooctodecanoyl-ACP:malonyl-[acyl-carrier-protein] C-acyltransferase (decarboxylating) | hexadecanoyl-acp + Malonyl-acyl-carrierprotein- -> CO2 + ACP + 3-Oxooctodecanoyl-ACP | cytosol | 2.3.1.0 | bin2_IDBA_re-assembly_contigs.fa_assembly.RAST.CDS.219 and bin2_IDBA_re-assembly_contigs.fa_assembly.RAST.CDS.1526 and bin2_IDBA_re-assembly_contigs.fa_assembly.RAST.CDS.1526_mRNA and bin2_IDBA_re-assembly_contigs.fa_assembly.RAST.CDS.219_mRNA | -
3-Hydroxyoctodecanoyl-ACP:NADP+ oxidoreductase | NADPH + H+ + 3-Oxooctodecanoyl-ACP <-> NADP + 3-Hydroxyoctodecanoyl-ACP | cytosol | 1.1.1.0 | bin2_IDBA_re-assembly_contigs.fa_assembly.RAST.CDS.1524 | -
trans-Octodec-2-enoyl-ACP hydro-lyase | 3-Hydroxyoctodecanoyl-ACP <-> H2O + trans-Octodec-2-enoyl-ACP | cytosol | 4.2.1.0 | bin2_IDBA_re-assembly_contigs.fa_assembly.RAST.CDS.1994_mRNA and bin2_IDBA_re-assembly_contigs.fa_assembly.RAST.CDS.1994 | -
isopentadecanoyl-lipoteichoic acid synthesis (n=24), linked, N-acetylglucosamine substituted | 24 UDP-N-acetylglucosamine + Isopentadecanoyllipoteichoic acid (n=24), linked, unsubstituted <-> 24 UDP + Isopentadecanoyllipoteichoic acid (n=24), linked, N-acetyl-D-glucosamine | cytosol | 2.7.8.- | bin2_IDBA_re-assembly_contigs.fa_assembly.RAST.CDS.1088 and bin2_IDBA_re-assembly_contigs.fa_assembly.RAST.CDS.1088_mRNA | -
DNA synthesis | 0.516638 dATP + 0.516638 dGTP + 0.516638 dCTP + 0.516638 TTP -> DNA + 2.06655 PPi | cytosol | - | bin2_IDBA_re-assembly_contigs.fa_assembly.RAST.CDS.1978_mRNA and bin2_IDBA_re-assembly_contigs.fa_assembly.RAST.CDS.1141_mRNA and bin2_IDBA_re-assembly_contigs.fa_assembly.RAST.CDS.646 and bin2_IDBA_re-assembly_contigs.fa_assembly.RAST.CDS.1301 and bin2_IDBA_re-assembly_contigs.fa_assembly.RAST.CDS.394 and bin2_IDBA_re-assembly_contigs.fa_assembly.RAST.CDS.518 and bin2_IDBA_re-assembly_contigs.fa_assembly.RAST.CDS.1606 and bin2_IDBA_re-assembly_contigs.fa_assembly.RAST.CDS.875 and bin2_IDBA_re-assembly_contigs.fa_assembly.RAST.CDS.2324 and bin2_IDBA_re-assembly_contigs.fa_assembly.RAST.CDS.1741 and bin2_IDBA_re-assembly_contigs.fa_assembly.RAST.CDS.818_mRNA and bin2_IDBA_re-assembly_contigs.fa_assembly.RAST.CDS.518_mRNA and bin2_IDBA_re-assembly_contigs.fa_assembly.RAST.CDS.2057_mRNA and bin2_IDBA_re-assembly_contigs.fa_assembly.RAST.CDS.818 and bin2_IDBA_re-assembly_contigs.fa_assembly.RAST.CDS.1606_mRNA and bin2_IDBA_re-assembly_contigs.fa_assembly.RAST.CDS.646_mRNA and bin2_IDBA_re-assembly_contigs.fa_assembly.RAST.CDS.875_mRNA and bin2_IDBA_re-assembly_contigs.fa_assembly.RAST.CDS.517 and bin2_IDBA_re-assembly_contigs.fa_assembly.RAST.CDS.1140_mRNA and bin2_IDBA_re-assembly_contigs.fa_assembly.RAST.CDS.394_mRNA and bin2_IDBA_re-assembly_contigs.fa_assembly.RAST.CDS.1301_mRNA and bin2_IDBA_re-assembly_contigs.fa_assembly.RAST.CDS.1141 and bin2_IDBA_re-assembly_contigs.fa_assembly.RAST.CDS.2324_mRNA and bin2_IDBA_re-assembly_contigs.fa_assembly.RAST.CDS.878_mRNA and bin2_IDBA_re-assembly_contigs.fa_assembly.RAST.CDS.1978 and bin2_IDBA_re-assembly_contigs.fa_assembly.RAST.CDS.1741_mRNA and bin2_IDBA_re-assembly_contigs.fa_assembly.RAST.CDS.878 and bin2_IDBA_re-assembly_contigs.fa_assembly.RAST.CDS.517_mRNA and bin2_IDBA_re-assembly_contigs.fa_assembly.RAST.CDS.1140 and bin2_IDBA_re-assembly_contigs.fa_assembly.RAST.CDS.2057 | -
FACOAL140(ISO) | ATP + CoA + fa1 -> PPi + AMP + fa1coa | cytosol | 6.2.1.3 | bin2_IDBA_re-assembly_contigs.fa_assembly.RAST.CDS.1718_mRNA and bin2_IDBA_re-assembly_contigs.fa_assembly.RAST.CDS.2000_mRNA and bin2_IDBA_re-assembly_contigs.fa_assembly.RAST.CDS.1718 and bin2_IDBA_re-assembly_contigs.fa_assembly.RAST.CDS.1678 and bin2_IDBA_re-assembly_contigs.fa_assembly.RAST.CDS.1678_mRNA and bin2_IDBA_re-assembly_contigs.fa_assembly.RAST.CDS.2000 | -
malonate carboxy-lyase (biotin-independent/biotin-dependent) | H+ + Malonate -> CO2 + Acetate | cytosol | 4.1.1.89, 4.1.1.88 | bin2_IDBA_re-assembly_contigs.fa_assembly.RAST.CDS.2475 and bin2_IDBA_re-assembly_contigs.fa_assembly.RAST.CDS.2475_mRNA | -
peptide-methionine:thioredoxin-disulfide S-oxidoreductase | H2O + trdox + Peptide-L-methionine <-> trdrd + Peptide-L-methionine (R)-S-oxide | cytosol | 1.8.4.12 | bin2_IDBA_re-assembly_contigs.fa_assembly.RAST.CDS.488_mRNA and bin2_IDBA_re-assembly_contigs.fa_assembly.RAST.CDS.488 | -
FACOAL170(ISO) | ATP + CoA + fa11 -> PPi + AMP + fa11coa | cytosol | 6.2.1.3 | bin2_IDBA_re-assembly_contigs.fa_assembly.RAST.CDS.1718_mRNA and bin2_IDBA_re-assembly_contigs.fa_assembly.RAST.CDS.2000_mRNA and bin2_IDBA_re-assembly_contigs.fa_assembly.RAST.CDS.1718 and bin2_IDBA_re-assembly_contigs.fa_assembly.RAST.CDS.1678 and bin2_IDBA_re-assembly_contigs.fa_assembly.RAST.CDS.1678_mRNA and bin2_IDBA_re-assembly_contigs.fa_assembly.RAST.CDS.2000 | -
4-methyl-3-hydroxy-hexanoyl-ACP hydro-lyase | 4-methyl-3-hydroxy-hexanoyl-ACP <-> H2O + 4-methyl-trans-hex-2-enoyl-ACP | cytosol | 4.2.1.0 | bin2_IDBA_re-assembly_contigs.fa_assembly.RAST.CDS.1994_mRNA and bin2_IDBA_re-assembly_contigs.fa_assembly.RAST.CDS.1994 | -
stearoyl-lipoteichoic acid synthesis (n=24), linked, N-acetylglucosamine substituted | 24 UDP-N-acetylglucosamine + Stearoyllipoteichoic acid (n=24), linked, unsubstituted <-> 24 UDP + Stearoyllipoteichoic acid (n=24), linked, N-acetyl-D-glucosamine | cytosol | 2.7.8.- | bin2_IDBA_re-assembly_contigs.fa_assembly.RAST.CDS.1088 and bin2_IDBA_re-assembly_contigs.fa_assembly.RAST.CDS.1088_mRNA | -
FACOAL150(ISO) | ATP + CoA + fa3 -> PPi + AMP + fa3coa | cytosol | 6.2.1.3 | bin2_IDBA_re-assembly_contigs.fa_assembly.RAST.CDS.1718_mRNA and bin2_IDBA_re-assembly_contigs.fa_assembly.RAST.CDS.2000_mRNA and bin2_IDBA_re-assembly_contigs.fa_assembly.RAST.CDS.1718 and bin2_IDBA_re-assembly_contigs.fa_assembly.RAST.CDS.1678 and bin2_IDBA_re-assembly_contigs.fa_assembly.RAST.CDS.1678_mRNA and bin2_IDBA_re-assembly_contigs.fa_assembly.RAST.CDS.2000 | -
isopentadecanoyl-phosphatidate cytidylyltransferase | CTP + 1,2-diisopentadecanoyl-sn-glycerol 3-phosphate -> PPi + H+ + CDP-1,2-diisopentadecanoylglycerol | cytosol | 2.7.7.41 | bin2_IDBA_re-assembly_contigs.fa_assembly.RAST.CDS.203 and bin2_IDBA_re-assembly_contigs.fa_assembly.RAST.CDS.203_mRNA | -
isopentadecanoyl-CDPdiacylglycerol:sn-glycerol-3-phosphate 3-phosphatidyltransferase | Glycerol-3-phosphate + CDP-1,2-diisopentadecanoylglycerol <-> CMP + Diisopentadecanoylphosphatidylglycerophosphate | cytosol | 2.7.8.5 | bin2_IDBA_re-assembly_contigs.fa_assembly.RAST.CDS.1539_mRNA and bin2_IDBA_re-assembly_contigs.fa_assembly.RAST.CDS.1539 | -
isopentadecanoyl-CDPdiacylglycerol-serine O-phosphatidyltransferase | L-Serine + CDP-1,2-diisopentadecanoylglycerol -> CMP + 2 H+ + Diisopentadecanoylphosphatidylserine | cytosol | 2.7.8.8 | bin2_IDBA_re-assembly_contigs.fa_assembly.RAST.CDS.1517 | -
isopentadecanoyl-phosphatidylserine decarboxylase | 2 H+ + Diisopentadecanoylphosphatidylserine -> CO2 + Diisopentadecanoylphosphatidylethanolamine | cytosol | 4.1.1.65 | bin2_IDBA_re-assembly_contigs.fa_assembly.RAST.CDS.1516_mRNA and bin2_IDBA_re-assembly_contigs.fa_assembly.RAST.CDS.1516 | -
isohexadecanoyl-lipoteichoic acid synthesis (n=24), linked, N-acetylglucosamine substituted | 24 UDP-N-acetylglucosamine + Isohexadecanoyllipoteichoic acid (n=24), linked, unsubstituted <-> 24 UDP + Isohexadecanoyllipoteichoic acid (n=24), linked, N-acetyl-D-glucosamine | cytosol | 2.7.8.- | bin2_IDBA_re-assembly_contigs.fa_assembly.RAST.CDS.1088 and bin2_IDBA_re-assembly_contigs.fa_assembly.RAST.CDS.1088_mRNA | -
1,4-alpha-glucan-branching enzyme | Phosphate + Glycogen <-> Glucose-1-phosphate + glycogen(n-1) | cytosol | - | bin2_IDBA_re-assembly_contigs.fa_assembly.RAST.CDS.1767_mRNA and bin2_IDBA_re-assembly_contigs.fa_assembly.RAST.CDS.1767 | -
mRNA synthesis | 0.524496 ATP + 0.644609 GTP + 0.400378 CTP + 0.432409 UTP -> mRNA + 2.00189 PPi | cytosol | - | bin2_IDBA_re-assembly_contigs.fa_assembly.RAST.CDS.1568_mRNA and bin2_IDBA_re-assembly_contigs.fa_assembly.RAST.CDS.1568 and bin2_IDBA_re-assembly_contigs.fa_assembly.RAST.CDS.1451 and bin2_IDBA_re-assembly_contigs.fa_assembly.RAST.CDS.1451_mRNA and bin2_IDBA_re-assembly_contigs.fa_assembly.RAST.CDS.425_mRNA and bin2_IDBA_re-assembly_contigs.fa_assembly.RAST.CDS.1107 and bin2_IDBA_re-assembly_contigs.fa_assembly.RAST.CDS.1107_mRNA and bin2_IDBA_re-assembly_contigs.fa_assembly.RAST.CDS.1280 and bin2_IDBA_re-assembly_contigs.fa_assembly.RAST.CDS.1280_mRNA and bin2_IDBA_re-assembly_contigs.fa_assembly.RAST.CDS.698 and bin2_IDBA_re-assembly_contigs.fa_assembly.RAST.CDS.698_mRNA and bin2_IDBA_re-assembly_contigs.fa_assembly.RAST.CDS.1969_mRNA and bin2_IDBA_re-assembly_contigs.fa_assembly.RAST.CDS.1450_mRNA and bin2_IDBA_re-assembly_contigs.fa_assembly.RAST.CDS.1969 and bin2_IDBA_re-assembly_contigs.fa_assembly.RAST.CDS.425 and bin2_IDBA_re-assembly_contigs.fa_assembly.RAST.CDS.1450 | -
acyl-CoA dehydrogenase (dodecanoyl-CoA) | NADH + H+ + (2E)-Dodecenoyl-CoA -> NAD + Lauroyl-CoA | cytosol | - | bin2_IDBA_re-assembly_contigs.fa_assembly.RAST.CDS.383_mRNA and bin2_IDBA_re-assembly_contigs.fa_assembly.RAST.CDS.383 | -
myristoyl-lipoteichoic acid synthesis (n=24), linked, N-acetylglucosamine substituted | 24 UDP-N-acetylglucosamine + Myristoyllipoteichoic acid (n=24), linked, unsubstituted <-> 24 UDP + Myristoyllipoteichoic acid (n=24), linked, N-acetyl-D-glucosamine | cytosol | 2.7.8.- | bin2_IDBA_re-assembly_contigs.fa_assembly.RAST.CDS.1088 and bin2_IDBA_re-assembly_contigs.fa_assembly.RAST.CDS.1088_mRNA | -
protein-dithiol:NADP+ oxidoreductase | NADP + Protein dithiol <-> NADPH + H+ + Protein disulfide | cytosol | 1.8.1.8 | bin2_IDBA_re-assembly_contigs.fa_assembly.RAST.CDS.1503_mRNA and bin2_IDBA_re-assembly_contigs.fa_assembly.RAST.CDS.1503 | -
isoheptadecanoyl-phosphatidate cytidylyltransferase | CTP + 1,2-diisoheptadecanoyl-sn-glycerol 3-phosphate -> PPi + H+ + CDP-1,2-diisoheptadecanoylglycerol | cytosol | 2.7.7.41 | bin2_IDBA_re-assembly_contigs.fa_assembly.RAST.CDS.203 and bin2_IDBA_re-assembly_contigs.fa_assembly.RAST.CDS.203_mRNA | -
isoheptadecanoyl-CDPdiacylglycerol-serine O-phosphatidyltransferase | L-Serine + CDP-1,2-diisoheptadecanoylglycerol -> CMP + 2 H+ + Diisoheptadecanoylphosphatidylserine | cytosol | 2.7.8.8 | bin2_IDBA_re-assembly_contigs.fa_assembly.RAST.CDS.1517 | -
isoheptadecanoyl-phosphatidylserine decarboxylase | 2 H+ + Diisoheptadecanoylphosphatidylserine -> CO2 + Diisoheptadecanoylphosphatidylethanolamine | cytosol | 4.1.1.65 | bin2_IDBA_re-assembly_contigs.fa_assembly.RAST.CDS.1516_mRNA and bin2_IDBA_re-assembly_contigs.fa_assembly.RAST.CDS.1516 | -
isoheptadecanoyl-CDPdiacylglycerol:sn-glycerol-3-phosphate 3-phosphatidyltransferase | Glycerol-3-phosphate + CDP-1,2-diisoheptadecanoylglycerol <-> CMP + Diisoheptadecanoylphosphatidylglycerophosphate | cytosol | 2.7.8.5 | bin2_IDBA_re-assembly_contigs.fa_assembly.RAST.CDS.1539_mRNA and bin2_IDBA_re-assembly_contigs.fa_assembly.RAST.CDS.1539 | -
isotetradecanoyl-lipoteichoic acid synthesis (n=24), linked, N-acetylglucosamine substituted | 24 UDP-N-acetylglucosamine + Isotetradecanoyllipoteichoic acid (n=24), linked, unsubstituted <-> 24 UDP + Isotetradecanoyllipoteichoic acid (n=24), linked, N-acetyl-D-glucosamine | cytosol | 2.7.8.- | bin2_IDBA_re-assembly_contigs.fa_assembly.RAST.CDS.1088 and bin2_IDBA_re-assembly_contigs.fa_assembly.RAST.CDS.1088_mRNA | -
4-(phosphonooxy)threonine:NAD oxidoreductase | NAD + 4-(Phosphonooxy)-threonine -> NADH + CO2 + 3-Amino-2-oxopropyl phosphate | cytosol | 1.1.1.262 | bin2_IDBA_re-assembly_contigs.fa_assembly.RAST.CDS.111_mRNA and bin2_IDBA_re-assembly_contigs.fa_assembly.RAST.CDS.111 | -
trans,trans,cis-geranylgeranyl-diphosphate:isopentenyl-diphosphategeranylgeranylcistransferase | Isopentenyldiphosphate + trans,trans,cis-Geranylgeranyl diphosphate -> PPi + H+ + ditrans,dicis-Pentaprenyl diphosphate | cytosol | 2.5.1.-, 2.5.1.31 | bin2_IDBA_re-assembly_contigs.fa_assembly.RAST.CDS.204 and bin2_IDBA_re-assembly_contigs.fa_assembly.RAST.CDS.204_mRNA | -
ditrans,dicis-pentaprenyl-diphosphate:isopentenyl-diphosphatepentaprenylcistransferase | Isopentenyldiphosphate + ditrans,dicis-Pentaprenyl diphosphate -> PPi + H+ + ditrans,tricis-Hexaprenyl diphosphate | cytosol | 2.5.1.-, 2.5.1.31 | bin2_IDBA_re-assembly_contigs.fa_assembly.RAST.CDS.204 and bin2_IDBA_re-assembly_contigs.fa_assembly.RAST.CDS.204_mRNA | -
ditrans,tricis-hexaprenyl-diphosphate:isopentenyl-diphosphatehexaprenylcistransferase | Isopentenyldiphosphate + ditrans,tricis-Hexaprenyl diphosphate -> PPi + H+ + ditrans,tetracis-Heptaprenyl diphosphate | cytosol | 2.5.1.-, 2.5.1.31 | bin2_IDBA_re-assembly_contigs.fa_assembly.RAST.CDS.204 and bin2_IDBA_re-assembly_contigs.fa_assembly.RAST.CDS.204_mRNA | -
ditrans,tetracis-heptaprenyl-diphosphate:isopentenyl-diphosphateheptaprenylcistransferase | Isopentenyldiphosphate + ditrans,tetracis-Heptaprenyl diphosphate -> PPi + H+ + ditrans,pentacis-Octaprenyl diphosphate | cytosol | 2.5.1.-, 2.5.1.31 | bin2_IDBA_re-assembly_contigs.fa_assembly.RAST.CDS.204 and bin2_IDBA_re-assembly_contigs.fa_assembly.RAST.CDS.204_mRNA | -
ditrans,pentacis-octaprenyl-diphosphate:isopentenyl-diphosphateoctaprenylcistransferase | Isopentenyldiphosphate + ditrans,pentacis-Octaprenyl diphosphate -> PPi + H+ + ditrans,hexacis-Nonaprenyl diphosphate | cytosol | 2.5.1.-, 2.5.1.31 | bin2_IDBA_re-assembly_contigs.fa_assembly.RAST.CDS.204 and bin2_IDBA_re-assembly_contigs.fa_assembly.RAST.CDS.204_mRNA | -
ditrans,hexacis-nonaprenyl-diphosphate:isopentenyl-diphosphatenonaprenylcistransferase | Isopentenyldiphosphate + ditrans,hexacis-Nonaprenyl diphosphate -> PPi + H+ + all trans Decaprenyl diphosphate | cytosol | 2.5.1.-, 2.5.1.31 | bin2_IDBA_re-assembly_contigs.fa_assembly.RAST.CDS.204 and bin2_IDBA_re-assembly_contigs.fa_assembly.RAST.CDS.204_mRNA | -
di-trans,poly-cis-decaprenyl-diphosphate:isopentenyl-diphosphate undecaprenylcistransferase | Isopentenyldiphosphate + all trans Decaprenyl diphosphate -> PPi + H+ + Bactoprenyl diphosphate | cytosol | 2.5.1.-, 2.5.1.31 | bin2_IDBA_re-assembly_contigs.fa_assembly.RAST.CDS.204 and bin2_IDBA_re-assembly_contigs.fa_assembly.RAST.CDS.204_mRNA | -
rxn04132 | H2O + 5-Hydroxyisourate -> CO2 + H+ + (R)-Allantoin | cytosol | - | - | -
rxn04133 | H2O + 5-Hydroxyisourate -> CO2 + H+ + Allantoin | cytosol | - | - | -
RXN-13329 | NH3 + Glyoxalate -> H2O + Iminoglycine | cytosol | - | - | -
stearoyl-cardiolipin synthase | 2 Phosphatidylglycerol dioctadecanoyl -> Glycerol + Stearoylcardiolipin (B. subtilis) | cytosol | - | - | -
stearoyl-1-acylglycerol-3-phosphate O-acyltransferase | 1-octadecanoyl-sn-glycerol 3-phosphate + H+ + strcoa -> CoA + 1,2-dioctadecanoyl-sn-glycerol 3-phosphate | cytosol | 2.3.1.51 | - | -
NTRARz | H2O + Nitrite + trdox -> Nitrate + trdrd | cytosol | - | - | -
menaquinone biosynthesis protein-related | Isochorismate + 2-Oxoglutarate + H+ -> SHCHC + CO2 + Pyruvate | cytosol | 4.1.3.-, 2.5.1.64, 4.1.1.71 | - | -
UTP:pyruvate 2-O-phosphotransferase | Pyruvate + UTP -> UDP + Phosphoenolpyruvate + H+ | cytosol | 2.7.1.40 | bin2_IDBA_re-assembly_contigs.fa_assembly.RAST.CDS.1838_mRNA and bin2_IDBA_re-assembly_contigs.fa_assembly.RAST.CDS.1838 | -
CTP:pyruvate 2-O-phosphotransferase | Pyruvate + CTP -> Phosphoenolpyruvate + H+ + CDP | cytosol | 2.7.1.40 | bin2_IDBA_re-assembly_contigs.fa_assembly.RAST.CDS.1838_mRNA and bin2_IDBA_re-assembly_contigs.fa_assembly.RAST.CDS.1838 | -
2-Acetolactate pyruvate-lyase (carboxylating) | Pyruvate + 2-Hydroxyethyl-ThPP -> ALCTT + TPP | cytosol | 2.2.1.6 | - | -
sirohydrochlorin dehydrogenase (NAD) | Precorrin 2 + NAD -> NADH + 2 H+ + sirohydrochlorin 2 | cytosol | - | - | -
3-(indol-3-yl)pyruvate:ferredoxin oxidoreductase (decarboxylating,CoA-indole-acetylating) | CoA + Indolepyruvate + Oxidizedferredoxin <-> CO2 + S-2-(Indol-3-yl)acetyl-CoA + Reducedferredoxin | cytosol | 1.2.7.8 | bin2_IDBA_re-assembly_contigs.fa_assembly.RAST.CDS.294 and bin2_IDBA_re-assembly_contigs.fa_assembly.RAST.CDS.294_mRNA and bin2_IDBA_re-assembly_contigs.fa_assembly.RAST.CDS.293_mRNA and bin2_IDBA_re-assembly_contigs.fa_assembly.RAST.CDS.293 | -
hydrogen:ferredoxin oxidoreductase | 2 H+ + 2 Reducedferredoxin <-> 2 Oxidizedferredoxin + H2 | cytosol | 1.12.99.-, 1.12.7.2 | (bin2_IDBA_re-assembly_contigs.fa_assembly.RAST.CDS.1813 and bin2_IDBA_re-assembly_contigs.fa_assembly.RAST.CDS.1813_mRNA and bin2_IDBA_re-assembly_contigs.fa_assembly.RAST.CDS.121 and bin2_IDBA_re-assembly_contigs.fa_assembly.RAST.CDS.121_mRNA) or (bin2_IDBA_re-assembly_contigs.fa_assembly.RAST.CDS.634_mRNA and bin2_IDBA_re-assembly_contigs.fa_assembly.RAST.CDS.634) | -